Dioxin degradation in Mesoplasma florum (strain ATCC 33453 / NBRC 100688 / NCTC 11704 / L1)
Subsystem of Path2Models BMID000000141045, a genome-scale metabolic model of Mesoplasma florum (strain ATCC 33453 / NBRC 100688 / NCTC 11704 / L1). It holds 1 reaction.
The model assigns no subsystems; reactions are grouped by the KEGG pathway of their KEGG reaction, so a group may be only a fragment of its pathway. Arrows are two-way because the pipeline did not curate directions.

1. acetaldehyde:NAD+ oxidoreductase (CoA-acetylating) (MNXR353_i), EC 1.2.1.10
   H(+) + NADH(2-) + acetyl-CoA(4-) <=> CoA + acetaldehyde + NAD(+)  (intracellular)